Cell Envelope Biosynthesis in an organism or community that the file does not name
Subsystem of ModelinRefCondition_eig3p (SystemsBioinformatics/cbmpy), a genome-scale metabolic model of an organism or community that the file does not name. It holds 70 reactions.
The model file names no subsystems; reactions are grouped by the subsystem or pathway that their identifiers have in BiGG, VMH, KEGG or MetaCyc, so a group may be only a fragment of its pathway.

- L-Glutamine + D-Fructose 6-phosphate → L-Glutamate + D-Glucosamine 6-phosphate in the cytosol. glutamine-fructose-6-phosphate transaminase (EC 2.6.1.16), no gene assigned.
- D-Glucosamine 1-phosphate ⇌ D-Glucosamine 6-phosphate in the cytosol. phosphoglucosamine mutase (EC 5.4.2.10), no gene assigned.
- D-Glutamate ⇌ L-Glutamate in the cytosol. glutamate racemase (EC 5.1.1.3), no gene assigned.
- H+ + NADPH + Acetoacetyl-ACP ⇌ (3R)-3-Hydroxyacyl-[acyl-carrier protein] + NADP+ in the cytosol. 3-oxoacyl-[acyl-carrier-protein] reductase (n-C4_0) (EC 1.1.1.100), no gene assigned.
- (3R)-3-Hydroxyacyl-[acyl-carrier protein] → H2O + But-2-enoyl-[acyl-carrier protein] in the cytosol. 3-hydroxyacyl-[acyl-carrier-protein] dehydratase (n-C4_0) (EC 4.2.1.58), no gene assigned.
- H+ + But-2-enoyl-[acyl-carrier protein] + NADPH → NADP+ + Butyryl-ACP (n-C4_0ACP) in the cytosol. enoyl-[acyl-carrier-protein] reductase (NADPH) (n-C4_0) (EC 2.3.1.86), no gene assigned.
- H+ + Malonyl-[acyl-carrier protein] + Butyryl-ACP (n-C4_0ACP) → CO2 + 3-Oxohexanoyl-[acyl-carrier protein] + acyl carrier protein in the cytosol. 3-oxoacyl-[acyl-carrier-protein] synthase (n-C6_0) (EC 2.3.1.86), no gene assigned.
- H+ + NADPH + 3-Oxohexanoyl-[acyl-carrier protein] ⇌ (R)-3-Hydroxyhexanoyl-[acyl-carrier protein] + NADP+ in the cytosol. 3-oxoacyl-[acyl-carrier-protein] reductase (n-C6_0) (EC 1.1.1.100, 2.3.1.-, 2.3.1.85), no gene assigned.
- (R)-3-Hydroxyhexanoyl-[acyl-carrier protein] → H2O + trans-Hex-2-enoyl-[acyl-carrier protein] in the cytosol. 3-hydroxyacyl-[acyl-carrier-protein] dehydratase (n-C6_0) (EC 2.3.1.-, 2.3.1.85, 2.3.1.86), no gene assigned.
- H+ + trans-Hex-2-enoyl-[acyl-carrier protein] + NADPH → NADP+ + Hexanoyl-ACP (n-C6_0ACP) in the cytosol. enoyl-[acyl-carrier-protein] reductase (NADPH) (n-C6_0) (EC 2.3.1.86), no gene assigned.
- H+ + Malonyl-[acyl-carrier protein] + Hexanoyl-ACP (n-C6_0ACP) → CO2 + 3-Oxooctanoyl-[acyl-carrier protein] + acyl carrier protein in the cytosol. 3-oxoacyl-[acyl-carrier-protein] synthase (n-C8_0) (EC 2.3.1.86), no gene assigned.
- H+ + NADPH + 3-Oxooctanoyl-[acyl-carrier protein] ⇌ (R)-3-Hydroxyoctanoyl-[acyl-carrier protein] + NADP+ in the cytosol. 3-oxoacyl-[acyl-carrier-protein] reductase (n-C8_0) (EC 1.1.1.100, 2.3.1.-, 2.3.1.85), no gene assigned.
- (R)-3-Hydroxyoctanoyl-[acyl-carrier protein] → H2O + trans-Oct-2-enoyl-[acyl-carrier protein] in the cytosol. 3-hydroxyacyl-[acyl-carrier-protein] dehydratase (n-C8_0) (EC 2.3.1.-, 2.3.1.85, 2.3.1.86), no gene assigned.
- H+ + trans-Oct-2-enoyl-[acyl-carrier protein] + NADPH → NADP+ + Octanoyl-ACP (n-C8_0ACP) in the cytosol. enoyl-[acyl-carrier-protein] reductase (NADPH) (n-C8_0) (EC 2.3.1.86), no gene assigned.
- H+ + Malonyl-[acyl-carrier protein] + Octanoyl-ACP (n-C8_0ACP) → CO2 + 3-Oxodecanoyl-[acyl-carrier protein] + acyl carrier protein in the cytosol. 3-oxoacyl-[acyl-carrier-protein] synthase (n-C10_0) (EC 2.3.1.86), no gene assigned.
- H+ + 3-Oxodecanoyl-[acyl-carrier protein] + NADPH ⇌ (R)-3-Hydroxydecanoyl-[acyl-carrier protein] + NADP+ in the cytosol. 3-oxoacyl-[acyl-carrier-protein] reductase (n-C10_0) (EC 1.1.1.100, 2.3.1.-, 2.3.1.85), no gene assigned.
- (R)-3-Hydroxydecanoyl-[acyl-carrier protein] → H2O + trans-Dec-2-enoyl-[acyl-carrier protein] in the cytosol. 3-hydroxyacyl-[acyl-carrier-protein] dehydratase (n-C10_0) (EC 2.3.1.-, 2.3.1.85, 2.3.1.86), no gene assigned.
- H+ + trans-Dec-2-enoyl-[acyl-carrier protein] + NADPH → NADP+ + Decanoyl-ACP (n-C10_0ACP) in the cytosol. enoyl-[acyl-carrier-protein] reductase (NADPH) (n-C10_0) (EC 2.3.1.86), no gene assigned.
- H+ + Malonyl-[acyl-carrier protein] + Decanoyl-ACP (n-C10_0ACP) → CO2 + 3-Oxododecanoyl-[acyl-carrier protein] + acyl carrier protein in the cytosol. 3-oxoacyl-[acyl-carrier-protein] synthase (n-C12_0) (EC 2.3.1.86), no gene assigned.
- H+ + NADPH + 3-Oxododecanoyl-[acyl-carrier protein] ⇌ (R)-3-Hydroxydodecanoyl-[acyl-carrier protein] + NADP+ in the cytosol. 3-oxoacyl-[acyl-carrier-protein] reductase (n-C12_0) (EC 1.1.1.100, 2.3.1.-, 2.3.1.85), no gene assigned.
- (R)-3-Hydroxydodecanoyl-[acyl-carrier protein] → H2O + trans-Dodec-2-enoyl-[acyl-carrier protein] in the cytosol. 3-hydroxyacyl-[acyl-carrier-protein] dehydratase (n-C12_0) (EC 2.3.1.-, 2.3.1.85, 2.3.1.86), no gene assigned.
- H+ + trans-Dodec-2-enoyl-[acyl-carrier protein] + NADPH → NADP+ + Dodecanoyl-ACP (n-C12_0ACP) in the cytosol. enoyl-[acyl-carrier-protein] reductase (NADPH) (n-C12_0) (EC 2.3.1.86), no gene assigned.
- H+ + Malonyl-[acyl-carrier protein] + Dodecanoyl-ACP (n-C12_0ACP) → CO2 + 3-Oxotetradecanoyl-[acyl-carrier protein] + acyl carrier protein in the cytosol. 3-oxoacyl-[acyl-carrier-protein] synthase (n-C14_0) (EC 2.3.1.86), no gene assigned.
- H+ + NADPH + 3-Oxotetradecanoyl-[acyl-carrier protein] → (R)-3-Hydroxytetradecanoyl-[acyl-carrier protein] + NADP+ in the cytosol. 3-oxoacyl-[acyl-carrier-protein] reductase (n-C14_0) (EC 1.1.1.100, 2.3.1.-, 2.3.1.85), no gene assigned.
- (R)-3-Hydroxytetradecanoyl-[acyl-carrier protein] → H2O + trans-Tetradec-2-enoyl-[acyl-carrier protein] in the cytosol. 3-hydroxyacyl-[acyl-carrier-protein] dehydratase (n-C14_0) (EC 2.3.1.-, 2.3.1.85, 2.3.1.86), no gene assigned.
- H+ + trans-Tetradec-2-enoyl-[acyl-carrier protein] + NADPH → NADP+ + Myristoyl-ACP (n-C14_0ACP) in the cytosol. enoyl-[acyl-carrier-protein] reductase (NADPH) (n-C14_0) (EC 2.3.1.86), no gene assigned.
- H+ + Malonyl-[acyl-carrier protein] + Myristoyl-ACP (n-C14_0ACP) → CO2 + 3-Oxohexadecanoyl-[acyl-carrier protein] + acyl carrier protein in the cytosol. 3-oxoacyl-[acyl-carrier-protein] synthase (n-C16_0) (EC 2.3.1.86), no gene assigned.
- H+ + NADPH + 3-Oxohexadecanoyl-[acyl-carrier protein] ⇌ R-3-hydroxypalmitoyl-[acyl-carrier protein] + NADP+ in the cytosol. 3-oxoacyl-[acyl-carrier-protein] reductase (n-C16_0) (EC 1.1.1.100, 2.3.1.-, 2.3.1.85), no gene assigned.
- R-3-hydroxypalmitoyl-[acyl-carrier protein] → H2O + trans-Hexadec-2-enoyl-[acyl-carrier protein] in the cytosol. 3-hydroxyacyl-[acyl-carrier-protein] dehydratase (n-C16_0) (EC 2.3.1.-, 2.3.1.85, 2.3.1.86), no gene assigned.
- H+ + trans-Hexadec-2-enoyl-[acyl-carrier protein] + NADPH → NADP+ + Palmitoyl-ACP (n-C16_0ACP) in the cytosol. enoyl-[acyl-carrier-protein] reductase (NADPH) (n-C16_0) (EC 1.3.1.10), no gene assigned.
- H+ + Malonyl-[acyl-carrier protein] + Palmitoyl-ACP (n-C16_0ACP) → CO2 + 3-Oxooctadecanoyl-[acyl-carrier protein] + acyl carrier protein in the cytosol. 3-oxoacyl-[acyl-carrier-protein] synthase (n-C18_0) (EC 2.3.1.41), no gene assigned.
- H+ + NADPH + 3-Oxooctadecanoyl-[acyl-carrier protein] → (R)-3-Hydroxyoctadecanoyl-[acyl-carrier protein] + NADP+ in the cytosol. 3-oxoacyl-[acyl-carrier-protein] reductase (n-C18_0) (EC 1.1.1.100), no gene assigned.
- (R)-3-Hydroxyoctadecanoyl-[acyl-carrier protein] → H2O + trans-octadec-2-enoyl-[acyl-carrier protein] in the cytosol. 3-hydroxyacyl-[acyl-carrier-protein] dehydratase (n-C18_0) (EC 2.3.1.-, 4.2.1.-, 4.2.1.61), no gene assigned.
- H+ + trans-octadec-2-enoyl-[acyl-carrier protein] + NADPH → NADP+ + Octadecanoyl-ACP (n-C18_0ACP) in the cytosol. enoyl-[acyl-carrier-protein] reductase (NADPH) (n-C18_0) (EC 1.3.1.10), no gene assigned.
- trans-Dec-2-enoyl-[acyl-carrier protein] ⇌ cis-dec-3-enoyl-[acyl-carrier protein] (n-C10_1) in the cytosol. trans-2-decenoyl-ACP isomerase, no gene assigned.
- H+ + Malonyl-[acyl-carrier protein] + cis-dec-3-enoyl-[acyl-carrier protein] (n-C10_1) → CO2 + 3-oxo-cis-dodec-5-enoyl-[acyl-carrier protein] + acyl carrier protein in the cytosol. 3-oxoacyl-[acyl-carrier-protein] synthase (n-C12_1) (EC 2.3.1.41), no gene assigned.
- H+ + NADPH + 3-oxo-cis-dodec-5-enoyl-[acyl-carrier protein] → (R)-3-hydroxy-cis-dodec-5-enoyl-[acyl-carrier protein] + NADP+ in the cytosol. 3-oxoacyl-[acyl-carrier-protein] reductase (n-C12_1) (EC 1.1.1.100), no gene assigned.
- (R)-3-hydroxy-cis-dodec-5-enoyl-[acyl-carrier protein] → H2O + trans-3-cis-5-dodecenoyl-[acyl-carrier protein] in the cytosol. 3-hydroxyacyl-[acyl-carrier-protein] dehydratase (n-C12_1) (EC 4.2.1.61), no gene assigned.
- H+ + trans-3-cis-5-dodecenoyl-[acyl-carrier protein] + NADPH → NADP+ + cis-dodec-5-enoyl-[acyl-carrier protein] (n-C12_1) in the cytosol. enoyl-[acyl-carrier-protein] reductase (NADPH) (n-C12_1) (EC 1.3.1.10), no gene assigned.
- H+ + Malonyl-[acyl-carrier protein] + cis-dodec-5-enoyl-[acyl-carrier protein] (n-C12_1) → CO2 + 3-oxo-cis-myristol-7-eoyl-[acyl-carrier protein] + acyl carrier protein in the cytosol. 3-oxoacyl-[acyl-carrier-protein] synthase (n-C14_1) (EC 2.3.1.41), no gene assigned.
- H+ + NADPH + 3-oxo-cis-myristol-7-eoyl-[acyl-carrier protein] → (R)-3-hydroxy-cis-myristol-7-eoyl-[acyl-carrier protein] + NADP+ in the cytosol. 3-oxoacyl-[acyl-carrier-protein] reductase (n-C14_1) (EC 1.1.1.100), no gene assigned.
- (R)-3-hydroxy-cis-myristol-7-eoyl-[acyl-carrier protein] → H2O + trans-3-cis-7-myristoleoyl-[acyl-carrier protein] in the cytosol. 3-hydroxyacyl-[acyl-carrier-protein] dehydratase (n-C14_1) (EC 4.2.1.61), no gene assigned.
- H+ + trans-3-cis-7-myristoleoyl-[acyl-carrier protein] + NADPH → NADP+ + cis-tetradec-7-enoyl-[acyl-carrier protein] (n-C14_1) in the cytosol. enoyl-[acyl-carrier-protein] reductase (NADPH) (n-C14_1) (EC 1.3.1.10), no gene assigned.
- H+ + Malonyl-[acyl-carrier protein] + cis-tetradec-7-enoyl-[acyl-carrier protein] (n-C14_1) → CO2 + 3-oxo-cis-palm-9-eoyl-[acyl-carrier protein] + acyl carrier protein in the cytosol. 3-oxoacyl-[acyl-carrier-protein] synthase (n-C16_1) (EC 2.3.1.41), no gene assigned.
- H+ + NADPH + 3-oxo-cis-palm-9-eoyl-[acyl-carrier protein] → (R)-3-hydroxy-cis-palm-9-eoyl-[acyl-carrier protein] + NADP+ in the cytosol. 3-oxoacyl-[acyl-carrier-protein] reductase (n-C16_1) (EC 1.1.1.100), no gene assigned.
- (R)-3-hydroxy-cis-palm-9-eoyl-[acyl-carrier protein] → H2O + trans-3-cis-9-palmitoleoyl-[acyl-carrier protein] in the cytosol. 3-hydroxyacyl-[acyl-carrier-protein] dehydratase (n-C16_1) (EC 4.2.1.61), no gene assigned.
- H+ + trans-3-cis-9-palmitoleoyl-[acyl-carrier protein] + NADPH → NADP+ + cis-hexadec-9-enoyl-[acyl-carrier protein] (n-C16_1) in the cytosol. enoyl-[acyl-carrier-protein] reductase (NADPH) (n-C16_1) (EC 1.3.1.10), no gene assigned.
- H+ + Malonyl-[acyl-carrier protein] + cis-hexadec-9-enoyl-[acyl-carrier protein] (n-C16_1) → CO2 + 3-oxo-cis-vacc-11-enoyl-[acyl-carrier protein] + acyl carrier protein in the cytosol. 3-oxoacyl-[acyl-carrier-protein] synthase (n-C18_1) (EC 2.3.1.179), no gene assigned.
- H+ + NADPH + 3-oxo-cis-vacc-11-enoyl-[acyl-carrier protein] → (R)-3-hydroxy-cis-vacc-11-enoyl-[acyl-carrier protein] + NADP+ in the cytosol. 3-oxoacyl-[acyl-carrier-protein] reductase (n-C18_1) (EC 1.1.1.100), no gene assigned.
- (R)-3-hydroxy-cis-vacc-11-enoyl-[acyl-carrier protein] → H2O + trans-3-cis-11-vacceoyl-[acyl-carrier protein] in the cytosol. 3-hydroxyacyl-[acyl-carrier-protein] dehydratase (n-C18_1) (EC 4.2.1.61), no gene assigned.
- H+ + trans-3-cis-11-vacceoyl-[acyl-carrier protein] + NADPH → NADP+ + cis-octadec-11-enoyl-[acyl-carrier protein] (n-C18_1) in the cytosol. enoyl-[acyl-carrier-protein] reductase (NADPH) (n-C18_1) (EC 1.3.1.10), no gene assigned.
- ATP + 2 D-Alanine ⇌ ADP + H+ + Phosphate + D-Alanyl-D-alanine in the cytosol. D-alanine-D-alanine ligase (reversible) (EC 6.3.2.4), no gene assigned.
- ATP + D-Alanyl-D-alanine + UDP-N-acetylmuramoyl-L-alanyl-D-gamma-glutamyl-meso-2,6-diaminopimelate → ADP + H+ + Phosphate + UDP-N-acetylmuramoyl-L-alanyl-D-glutamyl-meso-2,6-diaminopimeloyl-D-alanyl-D-alanine in the cytosol. UDP-N-acetylmuramoyl-L-alanyl-D-glutamyl-meso-2,6-diaminopimeloyl-D-alanyl-D-alanine synthetase (EC 6.3.2.10), no gene assigned.
- Undecaprenyl phosphate + UDP-N-acetylmuramoyl-L-alanyl-D-glutamyl-meso-2,6-diaminopimeloyl-D-alanyl-D-alanine → UMP + Undecaprenyl-diphospho-N-acetylmuramoyl-L-alanyl-D-glutamyl-meso-2,6-diaminopimeloyl-D-alanyl-D-alanine in the cytosol. phospho-N-acetylmuramoyl-pentapeptide-transferase (meso-2,6-diaminopimelate) (EC 2.7.8.13), no gene assigned.
- Undecaprenyl-diphospho-N-acetylmuramoyl-L-alanyl-D-glutamyl-meso-2,6-diaminopimeloyl-D-alanyl-D-alanine + UDP-N-acetyl-D-glucosamine → H+ + UDP + Undecaprenyl-diphospho-N-acetylmuramoyl-(N-acetylglucosamine)-L-ala-D-glu-meso-2,6-diaminopimeloyl-D-ala-D-ala in the cytosol. UDP-N-acetylglucosamine-N-acetylmuramyl-(pentapeptide)pyrophosphoryl-undecaprenol N-acetylglucosamine transferase (EC 2.4.1.227), no gene assigned.
- H+ + GDP + D-Mannose 1-phosphate → Phosphate + GDP-D-mannose in the cytosol. mannose-1-phosphate guanylyltransferase(GDP) (EC 2.7.7.22), no gene assigned.
- GDP-D-mannose → H2O + GDP-4-dehydro-6-deoxy-D-mannose in the cytosol. GDP-D-mannose dehydratase (EC 4.2.1.47), no gene assigned.
- H2O + Undecaprenyl diphosphate → H+ + Phosphate + Undecaprenyl phosphate in the cytosol. undecaprenyl-diphosphatase, no gene assigned.
- H+ + dTTP + D-Glucose 1-phosphate → Diphosphate + dTDPglucose in the cytosol. glucose-1-phosphate thymidylyltransferase (EC 2.7.7.24), no gene assigned.
- dTDPglucose → H2O + dTDP-4-dehydro-6-deoxy-D-glucose in the cytosol. dTDPglucose 4,6-dehydratase (EC 4.2.1.46), no gene assigned.
- dTDP-4-dehydro-6-deoxy-D-glucose → dTDP-4-dehydro-6-deoxy-L-mannose in the cytosol. dTDP-4-dehydrorhamnose 3,5-epimerase (EC 5.1.3.13), no gene assigned.
- H+ + NADPH + dTDP-4-dehydro-6-deoxy-L-mannose → NADP+ + dTDP-L-rhamnose in the cytosol. dTDP-4-dehydrorhamnose reductase (EC 1.1.1.133), no gene assigned.
- H2O + 1D-myo-Inositol 1-phosphate → Phosphate + myo-Inositol in the cytosol. myo-inositol 1-phosphatase (EC 3.1.3.25), no gene assigned.
- Acetyl-CoA + D-Glucosamine 1-phosphate → H+ + CoA + N-Acetyl-D-glucosamine 1-phosphate in the cytosol. glucosamine-1-phosphate N-acetyltransferase (EC 2.3.1.157, 2.3.1.4), no gene assigned.
- H+ + UTP + N-Acetyl-D-glucosamine 1-phosphate → Diphosphate + UDP-N-acetyl-D-glucosamine in the cytosol. UDP-N-acetylglucosamine diphosphorylase (EC 2.7.7.23), no gene assigned.
- Phosphoenolpyruvate + UDP-N-acetyl-D-glucosamine → Phosphate + UDP-N-acetyl-3-O-(1-carboxyvinyl)-D-glucosamine in the cytosol. UDP-N-acetylglucosamine 1-carboxyvinyltransferase (EC 2.5.1.7), no gene assigned.
- H+ + NADPH + UDP-N-acetyl-3-O-(1-carboxyvinyl)-D-glucosamine → NADP+ + UDP-N-acetylmuramate in the cytosol. UDP-N-acetylenolpyruvoylglucosamine reductase (EC 1.3.1.98), no gene assigned.
- ATP + L-Alanine + UDP-N-acetylmuramate → ADP + H+ + Phosphate + UDP-N-acetylmuramoyl-L-alanine in the cytosol. UDP-N-acetylmuramoyl-L-alanine synthetase (EC 6.3.2.8), no gene assigned.
- ATP + D-Glutamate + UDP-N-acetylmuramoyl-L-alanine → ADP + H+ + Phosphate + UDP-N-acetylmuramoyl-L-alanyl-D-glutamate in the cytosol. UDP-N-acetylmuramoyl-L-alanyl-D-glutamate synthetase (EC 6.3.2.9), no gene assigned.
- ATP + meso-2,6-Diaminoheptanedioate + UDP-N-acetylmuramoyl-L-alanyl-D-glutamate → ADP + H+ + Phosphate + UDP-N-acetylmuramoyl-L-alanyl-D-gamma-glutamyl-meso-2,6-diaminopimelate in the cytosol. UDP-N-acetylmuramoyl-L-alanyl-D-glutamyl-meso-2,6-diaminopimelate synthetase (EC 6.3.2.13), no gene assigned.